SRR9205927.asm1 (Gibbons-Lab/2021_microbiome_course_data): Mannan Metabolism
Organism: an organism or community that the file does not name
3 reactions and 1 gene.
The model file names no subsystems; reactions are grouped by the subsystem or pathway that their identifiers have in BiGG, VMH, KEGG or MetaCyc, so a group may be only a fragment of its pathway.

1. Mannase
   H2O + Mannotetraose -> D-Mannose + Mannotriose (beta-1,4)  (cytosol)
   Genes: k141_31_4

2. Mannase
   H2O + Mannotriose (beta-1,4) -> D-Mannose + Mannobiose (beta-1,4)  (cytosol)
   Genes: k141_31_4

3. Mannase
   H2O + Mannobiose (beta-1,4) -> 2 D-Mannose  (cytosol)
   Genes: k141_31_4